Peptide metabolism in Enterococcus faecalis UAA905
Subsystem of AGORA2 Enterococcus faecalis UAA905, a genome-scale metabolic model of Enterococcus faecalis UAA905, version 2.01. It holds 18 reactions and 2 genes.

1. Hydrolysis of L-alanyl-L-aspartate, EC 3.4.11.23
   L-alanyl-L-aspartate + H2O ⇌ L-alanine + L-aspartate  (cytosol)
   Genes: SCO_RS12890 or SCO_RS07415

2. Hydrolysis of L-alanyl-L-glutamine, EC 3.4.11.23
   L-alanyl-L-glutamine + H2O ⇌ L-alanine + L-glutamine  (cytosol)
   Genes: SCO_RS12890 or SCO_RS07415

3. Hydrolysis of L-alanyl-L-glutamate, EC 3.4.11.23
   L-alanyl-L-glutamate + H2O ⇌ L-alanine + L-glutamate  (cytosol)
   Genes: SCO_RS12890 or SCO_RS07415

4. Hydrolysis of L-alanylglycine, EC 3.4.11.23
   L-alanylglycine + H2O ⇌ L-alanine + Glycine  (cytosol)
   Genes: SCO_RS12890 or SCO_RS07415

5. Hydrolysis of L-alanyl-L-histidine, EC 3.4.11.23
   L-alanyl-L-histidine + H2O ⇌ L-alanine + L-histidine  (cytosol)
   Genes: SCO_RS12890 or SCO_RS07415

6. Hydrolysis of L-alanyl-L-leucine, EC 3.4.11.23
   L-alanyl-L-leucine + H2O ⇌ L-alanine + L-leucine  (cytosol)
   Genes: SCO_RS12890 or SCO_RS07415

7. Hydrolysis of L-alanyl-L-threonine, EC 3.4.11.23
   L-alanyl-L-threonine + H2O ⇌ L-alanine + L-threonine  (cytosol)
   Genes: SCO_RS12890 or SCO_RS07415

8. Hydrolysis of L-methionyl-L-alanine, EC 3.4.11.23
   H2O + L-methionyl-L-alanine ⇌ L-alanine + L-methionine  (cytosol)
   Genes: SCO_RS12890 or SCO_RS07415

9. Hydrolysis of Glycyl-L-methionine, EC 3.4.11.23
   Glycyl-L-methionine + H2O ⇌ Glycine + L-methionine  (cytosol)
   Genes: SCO_RS12890 or SCO_RS07415

10. Hydrolysis of Glycyl-L-asparagine, EC 3.4.11.23
   Glycyl-L-asparagine + H2O ⇌ L-asparagine + Glycine  (cytosol)
   Genes: SCO_RS12890 or SCO_RS07415

11. Hydrolysis of Glycyl-L-aspartate, EC 3.4.11.23
   Glycyl-L-aspartate + H2O ⇌ L-aspartate + Glycine  (cytosol)
   Genes: SCO_RS12890 or SCO_RS07415

12. Hydrolysis of Glycyl-L-glutamine, EC 3.4.11.23
   Glycyl-L-glutamine + H2O ⇌ L-glutamine + Glycine  (cytosol)
   Genes: SCO_RS12890 or SCO_RS07415

13. Hydrolysis of Glycyl-L-glutamate, EC 3.4.11.23
   Glycyl-L-glutamate + H2O ⇌ L-glutamate + Glycine  (cytosol)
   Genes: SCO_RS12890 or SCO_RS07415

14. Hydrolysis of Glycylleucine, EC 3.4.11.2
   Glycylleucine + H2O ⇌ Glycine + L-leucine  (cytosol)
   Genes: SCO_RS12890 or SCO_RS07415

15. Hydrolysis of Glycylphenylalanine, EC 3.4.11.2
   Glycylphenylalanine + H2O ⇌ Glycine + L-phenylalanine  (cytosol)
   Genes: SCO_RS12890 or SCO_RS07415

16. Hydrolysis of Prolylglycine, EC 3.4.13.18
   Glycylproline + H2O ⇌ Glycine + L-proline  (cytosol)
   Genes: SCO_RS12890 or SCO_RS07415

17. Hydrolysis of Glycyl-L-tyrosine, EC 3.4.11.23
   Glycyl-L-tyrosine + H2O ⇌ Glycine + L-tyrosine  (cytosol)
   Genes: SCO_RS12890 or SCO_RS07415

18. Gly-Cys aminopeptidase
   Gly-Cys + H2O → L-cysteine + Glycine  (cytosol)
   Genes: SCO_RS12890 or SCO_RS07415

Genes: SCO_RS12890, SCO_RS07415